One subsystem of SRR9220801.asm1 (Gibbons-Lab/2021_microbiome_course_data), a genome-scale metabolic model of an organism or community that the file does not name: 3 reactions and 10 genes.
The model file names no subsystems; reactions are grouped by the subsystem or pathway that their identifiers have in BiGG, VMH, KEGG or MetaCyc, so a group may be only a fragment of its pathway.

1. Alcohol dehydrogenase  glycerol  NADP, EC 1.1.1.2, 1.1.1.21, 1.1.1.372, 1.1.1.72
   D-Glyceraldehyde + H+ + Nicotinamide adenine dinucleotide phosphate - reduced <=> Glycerol + Nicotinamide adenine dinucleotide phosphate  (cytosol)
   Genes: k141_123_24 or k141_243_28 or k141_253_2 or k141_264_11 or k141_63_13 or k141_76_67
   Rhea 23592, 23593; KEGG R01041; MetaNetX MNXR95711

2. Dihydroxyacetone kinase, EC 2.7.1.29
   ATP + Dihydroxyacetone => ADP + Dihydroxyacetone phosphate + H+  (cytosol)
   Genes: k141_64_1 or k141_79_16
   Rhea 15773, 15774; KEGG R01011; MetaNetX MNXR97361

3. D-Glyceraldehyde dehydrogenase, EC 1.2.1.3
   D-Glyceraldehyde + H2O + Nicotinamide adenine dinucleotide => (R)-Glycerate + 2 H+ + Nicotinamide adenine dinucleotide - reduced  (cytosol)
   Genes: k141_264_13 or k141_48_41
   Rhea 30783, 30784; KEGG R01752; MetaNetX MNXR100310

Genes: k141_123_24, k141_243_28, k141_253_2, k141_264_11, k141_63_13, k141_76_67, k141_64_1, k141_79_16, k141_264_13, k141_48_41

Subsystem: Glycerolipid metabolism